One subsystem of AGORA2 Helicobacter pylori Hp H 45, a genome-scale metabolic model of Helicobacter pylori Hp H 45, version 2.01: 21 reactions and 20 genes.
Reactions are grouped by the subsystem they have in other AGORA2 strains.

1. Acetyl Coenzyme A Synthetase, EC 6.2.1.1
   Acetate + ATP + CoA → Acetyl-CoA + AMP + Diphosphate  (cytoplasm)
   Genes: WP_001175476.1 or AYS09_RS01495

2. pyruvate dehydrogenase (dihydrolipoamide) reversible, EC 2.3.1.12
   S-Acetyldihydrolipoamide + CoA ⇌ Acetyl-CoA + dihydrolipoamide  (cytoplasm)

3. pyruvate dehydrogenase (dihydrolipoamide dehydrogenase), EC 1.8.1.4
   dihydrolipoamide + NAD+ → H+ + lipoamide + NADH  (cytoplasm)

4. pyruvate dehydrogenase (lipoamide), EC 1.2.4.1
   H+ + lipoamide + Pyruvate → S-Acetyldihydrolipoamide + CO2  (cytoplasm)

5. alcohol dehydrogenase (ethanol), EC 1.1.1.1, 1.1.1.71
   Ethanol + NAD+ ⇌ Acetaldehyde + H+ + NADH  (cytoplasm)
   Genes: AYS09_RS02230 or AYS09_RS02230

6. Enolase, EC 4.2.1.11
   D-Glycerate 2-phosphate ⇌ H2O + Phosphoenolpyruvate  (cytoplasm)
   Genes: 992050.3.52_3.peg

7. Fructose-Bisphosphate Aldolase, EC 4.1.2.13
   D-Fructose 1,6-bisphosphate ⇌ Dihydroxyacetone phosphate + Glyceraldehyde 3-phosphate  (cytoplasm)
   Genes: 992050.3.75_5.peg

8. Triose-Phosphate Isomerase, EC 5.3.1.1
   Dihydroxyacetone phosphate ⇌ Glyceraldehyde 3-phosphate  (cytoplasm)
   Genes: 992050.3.94_45.peg

9. Glyceraldehyde-3-Phosphate Dehydrogenase, EC 1.2.1.12, 1.2.1.59
   Glyceraldehyde 3-phosphate + NAD+ + phosphate ⇌ 3-Phospho-D-glyceroyl phosphate + H+ + NADH  (cytoplasm)
   Genes: 992050.3.1259_11.peg or 992050.3.976_11.peg

10. Diphosphoglyceromutase, EC 5.4.2.4
   3-Phospho-D-glyceroyl phosphate ⇌ 2,3-bisphosphonato-D-glycerate(5-) + H+  (cytoplasm)
   Genes: AYS09_RS05685

11. Phosphoglycerate Kinase, EC 2.7.2.3
   3-Phospho-D-glycerate + ATP ⇌ 3-Phospho-D-glyceroyl phosphate + ADP  (cytoplasm)
   Genes: 992050.3.1258_30.peg

12. Fructose-Bisphosphatase, EC 3.1.3.11
   D-Fructose 1,6-bisphosphate + H2O → D-Fructose 6-phosphate + phosphate  (cytoplasm)
   Genes: 992050.3.1486_8.peg

13. beta-D-Glucose 6-phosphate ketol-isomerase, EC 5.3.1.9
   beta-D-glucose 6-phosphate ⇌ D-Fructose 6-phosphate  (cytoplasm)
   Genes: AYS09_RS02540 or WP_000957566.1

14. Glucose-6-Phosphate Isomerase, EC 5.3.1.9
   D-Glucose 6-phosphate ⇌ D-Fructose 6-phosphate  (cytoplasm)
   Genes: 992050.3.518_27.peg

15. Hexokinase (D-Glucose:ATP), EC 2.7.1.1, 2.7.1.2
   ATP + D-glucose → ADP + D-Glucose 6-phosphate + H+  (cytoplasm)
   Genes: AYS09_RS02225 or WP_001126887.1

16. alpha-D-Glucose 6-phosphate ketol-isomerase, EC 5.3.1.9
   D-Glucose 6-phosphate ⇌ beta-D-glucose 6-phosphate  (cytoplasm)
   Genes: AYS09_RS02540 or WP_000957566.1

17. Phosphoglucomutase, EC 5.4.2.2, 5.4.2.5, 5.4.2.8
   D-Glucose 1-phosphate ⇌ D-Glucose 6-phosphate  (cytoplasm)
   Genes: AYS09_RS05685

18. ATPD-glucose 6-phosphotransferase, EC 2.7.1.1
   ATP + beta D-glucose → ADP + beta-D-glucose 6-phosphate + H+  (cytoplasm)
   Genes: AYS09_RS02225 or WP_001126887.1

19. Phosphofructokinase, EC 2.7.1.11
   ATP + D-Tagatose 6-phosphate → ADP + H+ + D-Tagatose 1,6-biphosphate  (cytoplasm)
   Genes: WP_000150037.1

20. Phosphoglycerate Mutase, EC 5.4.2.1, 5.4.2.11, 5.4.2.12
   D-Glycerate 2-phosphate ⇌ 3-Phospho-D-glycerate  (cytoplasm)
   Genes: 992050.3.1043_34.peg

21. phosphoenolpyruvate synthase, EC 2.7.9.2
   ATP + H2O + Pyruvate → AMP + 2 H+ + Phosphoenolpyruvate + phosphate  (cytoplasm)
   Genes: AYS09_RS00090 or WP_001269110.1

Genes: WP_001175476.1, AYS09_RS01495, AYS09_RS02230, AYS09_RS05685, 992050.3.52_3.peg, 992050.3.75_5.peg, 992050.3.1486_8.peg, AYS09_RS02540, WP_000957566.1, 992050.3.1259_11.peg, 992050.3.976_11.peg, AYS09_RS02225, WP_001126887.1, WP_000150037.1, 992050.3.518_27.peg, 992050.3.1258_30.peg, 992050.3.1043_34.peg, AYS09_RS00090, WP_001269110.1, 992050.3.94_45.peg

Subsystem: Glycolysis/gluconeogenesis